Organism: Escherichia coli K-12 MG1655
Source: ECMDB

Proteins
1-acyl-sn-glycerol-3-phosphate acyltransferase (plsC, b3018, P26647); Acyl carrier protein (acpP, b1094, P0A6A8); CDP-diacylglycerol--glycerol-3-phosphate 3-phosphatidyltransferase (pgsA, b1912, P0ABF8); CDP-diacylglycerol--serine O-phosphatidyltransferase (pssA, b2585, P23830); Cardiolipin synthase C (clsC, b1046, P75919); Glycerol-3-phosphate acyltransferase (plsB, b4041, P0A7A7); Glycerol-3-phosphate dehydrogenase [NAD(P)+] (gpsA, b3608, P0A6S7); Phosphatidate cytidylyltransferase (cdsA, b0175, P0ABG1); Phosphatidylglycerophosphatase A (pgpA, b0418, P18200); Phosphatidylglycerophosphatase B (pgpB, b1278, P0A924)

Metabolites
CDP-DG(19:1(9Z)/18:1(9Z)); CL(16:0/19:0cycv8c/19:0cycv8c/17:0cycw7c); Carbon dioxide; Coenzyme A; Cytidine monophosphate; Cytidine triphosphate; DG(19:1(9Z)/18:1(9Z)/0:0); Dihydroxyacetone phosphate; Ethanolamine; Glycerol 3-phosphate; Hydrogen ion; L-Serine; LPA(18:1(9Z)/0:0); NADP; NADPH; Octadecenoyl-CoA (N-C18:1CoA); PE(19:iso/19:iso); PG(16:0/17:0cycw7c); PGP(16:0/16:0); PGP(16:0/16:1(9Z)); PS(16:0/18:0); PS(19:iso/19:iso); Phosphate; Pyrophosphate; Stearoyl-CoA; Water

Reactions of these enzymes among the pathway's metabolites
1. Dihydroxyacetone phosphate + Hydrogen Ion + NADPH => NADP + Glycerol 3-phosphate; enzyme: Glycerol-3-phosphate dehydrogenase [NAD(P)+] (gpsA)
2. DG(19:1(9Z)/18:1(9Z)/0:0) + Hydrogen Ion + Cytidine triphosphate => Pyrophosphate + CDP-DG(19:1(9Z)/18:1(9Z)); enzyme: Phosphatidate cytidylyltransferase (cdsA)
3. CDP-DG(19:1(9Z)/18:1(9Z)) + Glycerol 3-phosphate => PGP(16:0/16:0) + Cytidine monophosphate + Hydrogen Ion; enzyme: CDP-diacylglycerol--glycerol-3-phosphate 3-phosphatidyltransferase (pgsA)
4. CDP-DG(19:1(9Z)/18:1(9Z)) + L-Serine => PS(16:0/18:0) + Cytidine monophosphate + Hydrogen Ion; enzyme: CDP-diacylglycerol--serine O-phosphatidyltransferase (pssA)

Pathway: phospholipid biosynthesis CL(16:0/19:0cycv8c/19:0cycv8c/17:0cycw7c) (PW001412)